One subsystem of AGORA2 Helicobacter pylori CPY1313, a genome-scale metabolic model of Helicobacter pylori CPY1313, version 2.01: 3 reactions and 4 genes.
Reactions are grouped by the subsystem they have in other AGORA2 strains.

1. Aminobutyraldehyde Dehydrogenase, EC 1.2.1.-, 1.2.1.19, 1.2.1.3
   4-Aminobutanal + H2O + NAD+ => 4-Aminobutanoate + 2 H+ + NADH  (cytoplasm)
   Genes: AYS61_RS05740 or WP_000860937.1

2. Aspartate 1-Decarboxylase, EC 4.1.1.11, 4.1.1.15
   L-aspartate + H+ => beta-alanine + CO2  (cytoplasm)
   Genes: 992014.3.1413.peg

3. beta-Alanyl-N(pai)-methyl-L-histidine hydrolase
   Anserine + H2O <=> 3-Methylhistidine + beta-alanine  (cytoplasm)
   Genes: AYS61_RS04680

Subsystem: Beta-alanine metabolism